Purine synthesis in Streptococcus agalactiae MRI Z1 211
Subsystem of AGORA2 Streptococcus agalactiae MRI Z1 211, a genome-scale metabolic model of Streptococcus agalactiae MRI Z1 211, version 2.01. It holds 11 reactions and 11 genes.

1. adenylsuccinate lyase, EC 4.3.2.2
   N6-(1,2-Dicarboxyethyl)-AMP ⇌ AMP + Fumarate  (cytosol)
   Genes: (SAG0159_RS114820 or WP_000572887.1) or (WP_000572887.1 or SAG0159_RS114820)

2. adenylosuccinate lyase, EC 4.3.2.2
   (S)-2-[5-Amino-1-(5-phospho-D-ribosyl)imidazole-4-carboxamido]succinate ⇌ 5-Amino-1-(5-Phospho-D-ribosyl)imidazole-4-carboxamide + Fumarate  (cytosol)
   Genes: (SAG0159_RS114820 or WP_000572887.1) or (SAG0159_RS114820 or WP_000572887.1)

3. Phosphoribosylaminoimidazolecarboxamide Formyltransferase, EC 2.1.2.3
   10-Formyltetrahydrofolate + 5-Amino-1-(5-Phospho-D-ribosyl)imidazole-4-carboxamide ⇌ 5-Formamido-1-(5-phospho-D-ribosyl)imidazole-4-carboxamide + 5,6,7,8-Tetrahydrofolate  (cytosol)
   Genes: 1154874.3.1351_12.peg

4. IMP Cyclohydrolase, EC 2.1.2.3, 3.5.4.10
   H2O + IMP ⇌ 5-Formamido-1-(5-phospho-D-ribosyl)imidazole-4-carboxamide  (cytosol)
   Genes: 1154874.3.1351_12.peg

5. Glutamine Phosphoribosyldiphosphate Amidotransferase, EC 2.4.2.14
   L-glutamine + H2O + 5-Phospho-alpha-D-ribose 1-diphosphate → L-glutamate + Diphosphate + 5-Phospho-beta-D-ribosylamine  (cytosol)
   Genes: 1154874.3.1355.peg

6. phosphoribosylglycinamide synthetase, EC 6.3.4.13
   ATP + Glycine + 5-Phospho-beta-D-ribosylamine → ADP + N1-(5-Phospho-D-ribosyl)glycinamide + H+ + phosphate  (cytosol)
   Genes: 1154874.3.1338.peg

7. phosphoribosylglycinamide formyltransferase, irreversible, EC 2.1.2.2
   10-Formyltetrahydrofolate + N1-(5-Phospho-D-ribosyl)glycinamide → N2-Formyl-N1-(5-phospho-D-ribosyl)glycinamide + H+ + 5,6,7,8-Tetrahydrofolate  (cytosol)
   Genes: 1154874.3.1353_3.peg

8. Phosphoribosylformylglycinamidine Synthase, EC 6.3.5.3
   ATP + N2-Formyl-N1-(5-phospho-D-ribosyl)glycinamide + L-glutamine + H2O → ADP + 2-(Formamido)-N1-(5-phospho-D-ribosyl)acetamidine + L-glutamate + H+ + phosphate  (cytosol)
   Genes: 1154874.3.1356_5_6.peg or 1154874.3.1356_5_6.peg

9. phosphoribosylaminoimidazole synthase, EC 6.3.3.1
   ATP + 2-(Formamido)-N1-(5-phospho-D-ribosyl)acetamidine → ADP + 5-amino-1-(5-phospho-D-ribosyl)imidazole + 2 H+ + phosphate  (cytosol)
   Genes: 1154874.3.1354_8.peg

10. Phosphoribosylaminoimidazole carboxylase, EC 4.1.1.21
   5-amino-1-(5-phospho-D-ribosyl)imidazole + ATP + Bicarbonate → 5-amino-1-(5-phospho-D-ribosyl)imidazole-4-carboxylate + ADP + H+ + phosphate  (cytosol)
   Genes: 1154874.3.1336_9.peg or 1154874.3.1337_22.peg

11. phosphoribosylaminoimidazolesuccinocarboxamide synthase, EC 6.3.2.6
   5-amino-1-(5-phospho-D-ribosyl)imidazole-4-carboxylate + L-aspartate + ATP → (S)-2-[5-Amino-1-(5-phospho-D-ribosyl)imidazole-4-carboxamido]succinate + ADP + H+ + phosphate  (cytosol)
   Genes: 1154874.3.1357_10.peg

Genes: SAG0159_RS114820, WP_000572887.1, 1154874.3.1351_12.peg, 1154874.3.1336_9.peg, 1154874.3.1337_22.peg, 1154874.3.1353_3.peg, 1154874.3.1355.peg, 1154874.3.1338.peg, 1154874.3.1354_8.peg, 1154874.3.1357_10.peg, 1154874.3.1356_5_6.peg